One subsystem of m9-EX_glc_e:7.44-controlContext_Model (extrevaro/e-merlin), a genome-scale metabolic model of Pseudomonas putida KT2440: 4 reactions and 4 genes.
The model file names no subsystems; reactions are grouped by the subsystem or pathway that their identifiers have in BiGG, VMH, KEGG or MetaCyc, so a group may be only a fragment of its pathway.

1. Selenate adenylyltransferase, EC 2.7.7.4
   ATP C10H12N5O13P3 + H+ + Selenate → Adenylylselenate + Diphosphate  (cytosol)
   Genes: PP_1303 and PP_1304

2. Adenylyl-selenate kinase, EC 2.7.1.25
   Adenylylselenate + ATP C10H12N5O13P3 → 3'-Phosphoadenylylselenate + ADP C10H12N5O10P2 + H+  (cytosol)
   Genes: PP_1303 and PP_1304

3. Selenomethionine adenosyltransferase, EC 2.5.1.6
   ATP C10H12N5O13P3 + H2O + Selenomethionine → Phosphate + Diphosphate + Se-Adenosylselenomethionine  (cytosol)
   Genes: PP_4967

4. Selenophosphate synthase, EC 2.7.9.3
   ATP C10H12N5O13P3 + H2O + Selenide → AMP C10H12N5O7P + Phosphate + Selenophosphate  (cytosol)
   Genes: PP_0823

Genes: PP_1303, PP_1304, PP_4967, PP_0823

Subsystem: Selenoamino acid metabolism